One subsystem of filtered-Reactions.tbl (DriesClose/Validation-PaRMMoSaHN), a genome-scale metabolic model of an organism or community that the file does not name: 25 reactions and 4 genes.

1. Succinyl-CoA:acetyl-CoA C-acyltransferase, EC 2.3.1.9, 2.3.1.16
   CoA + 3-Oxoadipyl-CoA -> Acetyl-CoA + Succinyl-CoA  (cytosol)
   Genes: EGBHEG_13825 or EGBHEG_24725

2. acetyl-CoA:propanoyl-CoA 2-C-acetyltransferase, EC 2.3.1.9, 2.3.1.16
   Acetyl-CoA + Propionyl-CoA <-> CoA + 2-Methylacetoacetyl-CoA  (cytosol)
   Genes: EGBHEG_13825 or EGBHEG_24725

3. butanoyl-CoA:acetyl-CoA C-butanoyltransferase, EC 2.3.1.9, 2.3.1.16
   Acetyl-CoA + Butyryl-CoA <-> CoA + 3-Oxohexanoyl-CoA  (cytosol)
   Genes: EGBHEG_13825 or EGBHEG_24725

4. Octanoyl-CoA:acetyl-CoA C-acyltransferase, EC 2.3.1.9, 2.3.1.16
   Acetyl-CoA + Octanoyl-CoA <-> CoA + 3-Oxodecanoyl-CoA  (cytosol)
   Genes: EGBHEG_13825 or EGBHEG_24725

5. myristoyl-CoA:acetylCoA C-myristoyltransferase, EC 2.3.1.9, 2.3.1.16
   Acetyl-CoA + Myristoyl-CoA <-> CoA + 3-Oxopalmitoyl-CoA  (cytosol)
   Genes: EGBHEG_13825 or EGBHEG_24725

6. Decanoyl-CoA:acetyl-CoA C-acyltransferase, EC 2.3.1.9, 2.3.1.16
   Acetyl-CoA + Decanoyl-CoA <-> CoA + 3-Oxododecanoyl-CoA  (cytosol)
   Genes: EGBHEG_13825 or EGBHEG_24725

7. Hexanoyl-CoA:acetyl-CoA C-acyltransferase, EC 2.3.1.9, 2.3.1.16
   Acetyl-CoA + Hexanoyl-CoA <-> CoA + 3-Oxooctanoyl-CoA  (cytosol)
   Genes: EGBHEG_13825 or EGBHEG_24725

8. rxn03796, EC 2.3.1.9, 2.3.1.16
   CoA + Benzoyl acetyl-CoA <-> H+ + Acetyl-CoA + Benzoyl-CoA  (cytosol)
   Genes: EGBHEG_13825 or EGBHEG_24725

9. Acyl-CoA:acetyl-CoA C-acyltransferase, EC 2.3.1.9, 2.3.1.16
   Acetyl-CoA + Acyl-CoA <-> CoA + 3-Oxoacyl-CoA  (cytosol)
   Genes: EGBHEG_13825 or EGBHEG_24725

10. Lauroyl-CoA:acetyl-CoA C-acyltransferase, EC 2.3.1.9, 2.3.1.16
   Acetyl-CoA + Lauroyl-CoA <-> CoA + 3-Oxotetradecanoyl-CoA  (cytosol)
   Genes: EGBHEG_13825 or EGBHEG_24725

11. rxn07681, EC 2.3.1.9, 2.3.1.16
   Acetyl-CoA + OPC6-CoA <-> CoA + 3-Oxo-OPC8-CoA  (cytosol)
   Genes: EGBHEG_13825 or EGBHEG_24725

12. rxn07685, EC 2.3.1.9, 2.3.1.16
   Acetyl-CoA + OPC4-CoA <-> CoA + 3-Oxo-OPC6-CoA  (cytosol)
   Genes: EGBHEG_13825 or EGBHEG_24725

13. rxn07689, EC 2.3.1.9, 2.3.1.16
   Acetyl-CoA + (+)-7-Isojasmonic acid CoA <-> CoA + 3-Oxo-OPC4-CoA  (cytosol)
   Genes: EGBHEG_13825 or EGBHEG_24725

14. rxn07727, EC 2.3.1.9, 2.3.1.16
   Acetyl-CoA + (4Z,7Z,10Z,13Z,16Z,19Z)-Docosahexaenoyl-CoA <-> CoA + (6Z,9Z,12Z,15Z,18Z,21Z)-3-Oxotetracosahexa-6,9,12,15,18,21-enoyl-CoA  (cytosol)
   Genes: EGBHEG_13825 or EGBHEG_24725

15. rxn07743, EC 2.3.1.9, 2.3.1.16
   Acetyl-CoA + (4Z,7Z,10Z,13Z,16Z)-Docosapentaenoyl-CoA <-> CoA + (6Z,9Z,12Z,15Z,18Z)-3-Oxotetracosapenta-6,9,12,15,18-enoyl-CoA  (cytosol)
   Genes: EGBHEG_13825 or EGBHEG_24725

16. 7-methyl-3-oxo-6-octenoyl-CoA:acetyl-CoA C-acyltransferase, EC 2.3.1.9, 2.3.1.16
   CoA + 7-Methyl-3-oxo-6-octenoyl-CoA <-> Acetyl-CoA + 5-Methylhex-4-enoyl-CoA  (cytosol)
   Genes: EGBHEG_13825 or EGBHEG_24725

17. 3-methylcrotonyl-CoA:acetyl-CoA C-acyltransferase, EC 2.3.1.9, 2.3.1.16
   CoA + 5-Methyl-3-oxo-4-hexenoyl-CoA <-> H+ + Acetyl-CoA + Dimethylacryloyl-CoA  (cytosol)
   Genes: EGBHEG_13825 or EGBHEG_24725

18. 8-[(1R,2R)-3-oxo-2-{(Z)-pent-2-enyl}cyclopentyl]octanoate:NADP+ 4-oxidoreductase, EC 1.3.1.42
   NADP + OPC-8:0 <-> H+ + NADPH + 12-OPDA  (cytosol)
   Genes: EGBHEG_25745

19. acetyl-CoA C-acyltransferase, putative / 3-ketoacyl-CoA thiolase, putative, EC 2.3.1.9, 2.3.1.16
   CoA + 3alpha,7alpha-Dihydroxy-5beta-24-oxocholestanoyl-CoA -> Propionyl-CoA + Chenodeoxyglycocholoyl-CoA  (cytosol)
   Genes: EGBHEG_13825 or EGBHEG_24725

20. 3-ketoacyl-CoA thiolase, EC 2.3.1.9, 2.3.1.16
   CoA + 3-Oxostearoyl-CoA -> H+ + Acetyl-CoA + Palmitoyl-CoA  (cytosol)
   Genes: EGBHEG_13825 or EGBHEG_24725

21. acyl-CoA oxidase (hexadecanoyl-CoA), peroxisomal, EC 1.3.3.6
   O2 + Palmitoyl-CoA -> H2O2 + (2E)-Hexadecenoyl-CoA  (cytosol)
   Genes: EGBHEG_25185

22. acyl-CoA oxidase (octadecanoyl-CoA), peroxisomal, EC 1.3.3.6
   H+ + O2 + strcoa -> H2O2 + (2E)-Octadecenoyl-CoA  (cytosol)
   Genes: EGBHEG_25185

23. acyl-CoA oxidase, EC 1.3.3.6
   O2 + Myristoyl-CoA -> H2O2 + (2E)-Tetradecenoyl-CoA  (cytosol)
   Genes: EGBHEG_25185

24. acyl-CoA oxidase (dodecanoyl-CoA), peroxisomal, EC 1.3.3.6
   O2 + Lauroyl-CoA -> H2O2 + (2E)-Dodecenoyl-CoA  (cytosol)
   Genes: EGBHEG_25185

25. acyl-CoA oxidase (decanoyl-CoA), peroxisomal, EC 1.3.3.6
   O2 + Decanoyl-CoA -> H2O2 + (2E)-Decenoyl-CoA  (cytosol)
   Genes: EGBHEG_25185

Genes: EGBHEG_13825, EGBHEG_24725, EGBHEG_25745, EGBHEG_25185

Subsystem: jasmonic acid biosynthesis